Omega-3 fatty acid metabolism in Homo sapiens
Subsystem of blankName (saracardoso/Metabolic_Models), a genome-scale metabolic model of Homo sapiens. It holds 75 reactions and 53 genes.

1. MAR02472, EC 1.14.19.-
   H+ + linolenoyl-CoA + NADPH + O2 -> (6Z,9Z,12Z,15Z)-octadecatetraenoyl-CoA + 2 H2O + NADP+  (cytosol)
   Genes: FADS2 or FADS1 or FADS3 Closed in the default model.

2. MAR02475, EC 2.3.1.199
   (6Z,9Z,12Z,15Z)-octadecatetraenoyl-CoA + H+ + malonyl-CoA -> 3-keto-eicosa-8,11,14,17-all-cis-tetraenoyl-CoA + CO2 + CoA  (cytosol)
   Genes: ELOVL5 or ELOVL1 or ELOVL4 or ELOVL3 or ELOVL7 or ELOVL6 or ELOVL2
   Evidence: PMID 10970790, 10970790

3. MAR02478, EC 1.1.1.330
   3-keto-eicosa-8,11,14,17-all-cis-tetraenoyl-CoA + H+ + NADPH -> 3(S)-hydroxy-all-cis-8,11,14,17-eicosatetraenoyl-CoA + NADP+  (cytosol)
   Genes: HSD17B12
   Evidence: PMID 10970790, 10970790

4. MAR02480, EC 4.2.1.134
   3(S)-hydroxy-all-cis-8,11,14,17-eicosatetraenoyl-CoA -> eicosa-(2E,8Z,11Z,14Z,17Z)-pentaenoyl-CoA + H2O  (cytosol)
   Genes: HACD3 or HIGD2A or HACD1 or HACD4 or HACD2
   Evidence: PMID 10970790, 10970790

5. MAR02482, EC 1.3.1.93
   eicosa-(2E,8Z,11Z,14Z,17Z)-pentaenoyl-CoA + H+ + NADPH -> (8Z,11Z,14Z,17Z)-eicosatetraenoyl-CoA + NADP+  (cytosol)
   Genes: TECR or TECRL
   Evidence: PMID 10970790, 10970790

6. MAR02484, EC 1.14.19.-
   (8Z,11Z,14Z,17Z)-eicosatetraenoyl-CoA + H+ + NADPH + O2 -> (5Z,8Z,11Z,14Z,17Z)-eicosapentaenoyl-CoA + 2 H2O + NADP+  (cytosol)
   Genes: FADS2 or FADS1 or FADS3 Closed in the default model.

7. MAR02486, EC 2.3.1.199
   (5Z,8Z,11Z,14Z,17Z)-eicosapentaenoyl-CoA + H+ + malonyl-CoA -> 3-oxo-docosa-7,10,13,16,19-all-cis-pentaenoyl-CoA + CO2 + CoA  (cytosol)
   Genes: ELOVL5 or ELOVL1 or ELOVL4 or ELOVL3 or ELOVL7 or ELOVL6 or ELOVL2
   Evidence: PMID 10970790, 10970790

8. MAR02489, EC 1.1.1.330
   3-oxo-docosa-7,10,13,16,19-all-cis-pentaenoyl-CoA + H+ + NADPH -> 3(S)-hydroxy-docosa-7,10,13,16,19-all-cis-pentaenoyl-CoA + NADP+  (cytosol)
   Genes: HSD17B12
   Evidence: PMID 10970790, 10970790

9. MAR02491, EC 4.2.1.134
   3(S)-hydroxy-docosa-7,10,13,16,19-all-cis-pentaenoyl-CoA -> 2-trans-7,10,13,16,19-all-cis-docosahexaenoyl-CoA + H2O  (cytosol)
   Genes: HACD3 or HIGD2A or HACD1 or HACD4 or HACD2
   Evidence: PMID 10970790, 10970790

10. MAR02493, EC 1.3.1.93
   2-trans-7,10,13,16,19-all-cis-docosahexaenoyl-CoA + H+ + NADPH -> (7Z,10Z,13Z,16Z,19Z)-docosapentaenoyl-CoA + NADP+  (cytosol)
   Genes: TECR or TECRL
   Evidence: PMID 10970790, 10970790

11. MAR02495
   (7Z,10Z,13Z,16Z,19Z)-docosapentaenoyl-CoA + H+ + NADPH + O2 -> (4Z,7Z,10Z,13Z,16Z,19Z)-docosahexaenoyl-CoA + 2 H2O + NADP+  (cytosol) Closed in the default model.

12. MAR02497, EC 2.3.1.199
   (7Z,10Z,13Z,16Z,19Z)-docosapentaenoyl-CoA + H+ + malonyl-CoA -> 3-oxo-tetracosa-9,12,15,18,21-all-cis-pentaenoyl-CoA + CO2 + CoA  (cytosol)
   Genes: ELOVL5 or ELOVL1 or ELOVL4 or ELOVL3 or ELOVL7 or ELOVL6 or ELOVL2
   Evidence: PMID 10970790, 10970790 Closed in the default model.

13. MAR02499, EC 1.1.1.330
   3-oxo-tetracosa-9,12,15,18,21-all-cis-pentaenoyl-CoA + H+ + NADPH -> 3(S)-hydroxy-tetracosa-9,12,15,18,21-all-cis-pentaenoyl-CoA + NADP+  (cytosol)
   Genes: HSD17B12
   Evidence: PMID 10970790, 10970790

14. MAR02501, EC 4.2.1.134
   3(S)-hydroxy-tetracosa-9,12,15,18,21-all-cis-pentaenoyl-CoA -> 2-trans-9,12,15,18,21-all-cis-tetracosahexaenoyl-CoA + H2O  (cytosol)
   Genes: HACD3 or HIGD2A or HACD1 or HACD4 or HACD2
   Evidence: PMID 10970790, 10970790

15. MAR02503, EC 1.3.1.93
   2-trans-9,12,15,18,21-all-cis-tetracosahexaenoyl-CoA + H+ + NADPH -> (9Z,12Z,15Z,18Z,21Z)-tetracosapentaenoyl-CoA + NADP+  (cytosol)
   Genes: TECR or TECRL
   Evidence: PMID 10970790, 10970790

16. MAR02505, EC 1.14.19.3
   (9Z,12Z,15Z,18Z,21Z)-tetracosapentaenoyl-CoA + H+ + NADH + O2 -> (6Z,9Z,12Z,15Z,18Z,21Z)-tetracosahexaenoyl-CoA + 2 H2O + NAD+  (cytosol)
   Genes: FADS2 or FADS1 or FADS3 Closed in the default model.

17. MAR02515, EC 2.3.1.199
   (8Z,11Z,14Z,17Z)-eicosatetraenoyl-CoA + H+ + malonyl-CoA -> 3-oxo-docosa-10,13,16,19-all-cis-tetraenoyl-CoA + CO2 + CoA  (cytosol)
   Genes: ELOVL5 or ELOVL1 or ELOVL4 or ELOVL3 or ELOVL7 or ELOVL6 or ELOVL2
   Evidence: PMID 10970790, 10970790

18. MAR02516, EC 1.1.1.330
   3-oxo-docosa-10,13,16,19-all-cis-tetraenoyl-CoA + H+ + NADPH -> 3(S)-hydroxy-docosa-10,13,16,19-all-cis-tetraenoyl-CoA + NADP+  (cytosol)
   Genes: HSD17B12
   Evidence: PMID 10970790, 10970790

19. MAR02518, EC 4.2.1.134
   3(S)-hydroxy-docosa-10,13,16,19-all-cis-tetraenoyl-CoA -> H2O + trans,cis,cis,cis,cis-2,10,13,16,19-docosapentaenoyl-CoA  (cytosol)
   Genes: HACD3 or HIGD2A or HACD1 or HACD4 or HACD2
   Evidence: PMID 10970790, 10970790

20. MAR02520, EC 1.3.1.93
   H+ + NADPH + trans,cis,cis,cis,cis-2,10,13,16,19-docosapentaenoyl-CoA -> 10,13,16,19-docosatetraenoyl-CoA + NADP+  (cytosol)
   Genes: TECR or TECRL
   Evidence: PMID 10970790, 10970790

21. MAR02522, EC 2.3.1.199
   10,13,16,19-docosatetraenoyl-CoA + H+ + malonyl-CoA -> 3-oxo-tetracosa-12,15,18,21-all-cis-tetraenoyl-CoA + CO2 + CoA  (cytosol)
   Genes: ELOVL5 or ELOVL1 or ELOVL4 or ELOVL3 or ELOVL7 or ELOVL6 or ELOVL2
   Evidence: PMID 10970790, 10970790

22. MAR02524, EC 1.1.1.330
   3-oxo-tetracosa-12,15,18,21-all-cis-tetraenoyl-CoA + H+ + NADPH -> 3(S)-hydroxy-tetracosa-12,15,18,21-all-cis-tetraenoyl-CoA + NADP+  (cytosol)
   Genes: HSD17B12
   Evidence: PMID 10970790, 10970790

23. MAR02526, EC 4.2.1.134
   3(S)-hydroxy-tetracosa-12,15,18,21-all-cis-tetraenoyl-CoA -> H2O + trans,cis,cis,cis,cis-2,12,15,18,21-tetracosapentaenoyl-CoA  (cytosol)
   Genes: HACD3 or HIGD2A or HACD1 or HACD4 or HACD2
   Evidence: PMID 10970790, 10970790

24. MAR02528, EC 1.3.1.93
   H+ + NADPH + trans,cis,cis,cis,cis-2,12,15,18,21-tetracosapentaenoyl-CoA -> 12,15,18,21-tetracosatetraenoyl-CoA + NADP+  (cytosol)
   Genes: TECR or TECRL
   Evidence: PMID 10970790, 10970790

25. MAR02510, EC 1.3.3.6
   (6Z,9Z,12Z,15Z,18Z,21Z)-tetracosahexaenoyl-CoA + O2 -> delta2-THA-CoA + H2O2  (peroxisome)
   Genes: ACOX3 or ACOX1
   Evidence: PMID 11734209, 11734209

26. MAR02511, EC 4.2.1.17
   delta2-THA-CoA + H2O -> 3-hydroxy-THA-CoA  (peroxisome)
   Genes: HADHA and EHHADH and ECI1 and ECI2
   Evidence: PMID 11734209, 11734209

27. MAR02512, EC 1.1.1.35, 1.1.1.211
   3-hydroxy-THA-CoA + NAD+ -> 3-keto-THA-CoA + H+ + NADH  (peroxisome)
   Genes: ACAA1 and EHHADH and HSD17B4
   Evidence: PMID 11734209, 11734209

28. MAR02513, EC 2.3.1.16
   3-keto-THA-CoA + CoA -> (4Z,7Z,10Z,13Z,16Z,19Z)-docosahexaenoyl-CoA + acetyl-CoA  (peroxisome)
   Genes: ACAA1 and MYO5B
   Evidence: PMID 11734209, 11734209

29. MAR02530, EC 2.3.1.199
   H+ + linolenoyl-CoA + malonyl-CoA -> 3-oxoeicosa-cis,cis,cis-11,14,17-trienoyl-CoA + CO2 + CoA  (cytosol)
   Genes: ELOVL5 or ELOVL1 or ELOVL4 or ELOVL3 or ELOVL7 or ELOVL6 or ELOVL2
   Evidence: PMID 10970790, 10970790

30. MAR02533, EC 1.1.1.330
   3-oxoeicosa-cis,cis,cis-11,14,17-trienoyl-CoA + H+ + NADPH -> (3S)-hydroxy-eicosa-cis,cis,cis-11,14,17-trienoyl-CoA + NADP+  (cytosol)
   Genes: HSD17B12
   Evidence: PMID 10970790, 10970790

31. MAR02535, EC 4.2.1.134
   (3S)-hydroxy-eicosa-cis,cis,cis-11,14,17-trienoyl-CoA -> H2O + trans,cis,cis,cis-2,11,14,17-eicosatetraenoyl-CoA  (cytosol)
   Genes: HACD3 or HIGD2A or HACD1 or HACD4 or HACD2
   Evidence: PMID 10970790, 10970790

32. MAR02537, EC 1.3.1.93
   H+ + NADPH + trans,cis,cis,cis-2,11,14,17-eicosatetraenoyl-CoA -> (11Z,14Z,17Z)-eicosatrienoyl-CoA + NADP+  (cytosol)
   Genes: TECR or TECRL
   Evidence: PMID 10970790, 10970790

33. MAR02540, EC 2.3.1.199
   (11Z,14Z,17Z)-eicosatrienoyl-CoA + H+ + malonyl-CoA -> 3-oxo-docosa-13,16,19-all-cis-trienoyl-CoA + CO2 + CoA  (cytosol)
   Genes: ELOVL5 or ELOVL1 or ELOVL4 or ELOVL3 or ELOVL7 or ELOVL6 or ELOVL2
   Evidence: PMID 10970790, 10970790

34. MAR02541, EC 1.1.1.330
   3-oxo-docosa-13,16,19-all-cis-trienoyl-CoA + H+ + NADPH -> 3(S)-hydroxy-docosa-13,16,19-all-cis-trienoyl-CoA + NADP+  (cytosol)
   Genes: HSD17B12
   Evidence: PMID 10970790, 10970790

35. MAR02542, EC 4.2.1.134
   3(S)-hydroxy-docosa-13,16,19-all-cis-trienoyl-CoA -> H2O + trans,cis,cis,cis-2,13,16,19-docosatetraenoyl-CoA  (cytosol)
   Genes: HACD3 or HIGD2A or HACD1 or HACD4 or HACD2
   Evidence: PMID 10970790, 10970790

36. MAR02543, EC 1.3.1.93
   H+ + NADPH + trans,cis,cis,cis-2,13,16,19-docosatetraenoyl-CoA -> 13,16,19-docosatrienoyl-CoA + NADP+  (cytosol)
   Genes: TECR or TECRL
   Evidence: PMID 10970790, 10970790

37. MAR02544, EC 1.13.11.34
   EPA + O2 -> 5(S)-HpEPE  (cytosol)
   Genes: ALOX5
   Evidence: PMID 10617998

38. MAR02545
   5(S)-HEPE + H2O <-> 5(S)-HpEPE + 2 H+  (cytosol)
   Evidence: PMID 6330066

39. MAR02549
   5(S)-HpEPE <-> H2O + leukotriene A5  (cytosol)
   Evidence: PMID 8847485

40. MAR02550
   H2O + leukotriene A5 -> 5,12-dihydroxy-(6E)-LTB5  (cytosol)
   Evidence: PMID 8847485

41. MAR02551, EC 3.3.2.6
   H2O + leukotriene A5 <-> leukotriene B5  (cytosol)
   Genes: LTA4H
   Evidence: PMID 6330066, 6096400

42. MAR02553, EC 1.14.13.30
   H+ + leukotriene B5 + NADPH + O2 -> 20-hydroxy-LTB5 + H2O + NADP+  (cytosol)
   Genes: CYP4F11 or CYP4F22 or CYP4F2 or CYP4F8 or CYP4F3
   Evidence: PMID 8847485

43. MAR02552, EC 4.4.1.20
   GSH + leukotriene A5 <-> leukotriene C5  (cytosol)
   Genes: LTC4S
   Evidence: PMID 6096400, 6330066

44. MAR02556, EC 2.3.2.2
   H2O + leukotriene C5 <-> glutamate + leukotriene D5  (cytosol)
   Genes: GGT5 or GGT1 or GGTLC2 or GGT7 or GGT2P or GGT6 or GGTLC3
   Evidence: PMID 6096400, 6330066

45. MAR02546, EC 1.1.1.184
   5(S)-HEPE + NADP+ <-> 5-oxo-EPE + H+ + NADPH  (cytosol)
   Genes: DHRS4 or CBR1 or CBR3
   Evidence: PMID 8847485

46. MAR02548, EC 1.1.1.184
   5(S)-HEPE + NADP+ <-> 5-oxo-EPE + H+ + NADPH  (peroxisome)
   Genes: DHRS4 or CBR1 or CBR3
   Evidence: PMID 8847485

47. MAR02555, EC 1.14.13.30
   H+ + leukotriene B5 + NADPH + O2 -> 20-hydroxy-LTB5 + H2O + NADP+  (endoplasmic reticulum)
   Genes: CYP4F11 or CYP4F22 or CYP4F2 or CYP4F8 or CYP4F3
   Evidence: PMID 8847485

48. MAR02557, EC 1.14.99.1
   EPA + O2 -> 15(R)-HpEPE  (cytosol)
   Genes: PTGS2 or PTGS1
   Evidence: PMID 11034610

49. MAR02558
   15(R)-HpEPE -> 15(S)-HpEPE  (cytosol) Closed in the default model.

50. MAR02560
   15(R)-HEPE + H2O <-> 15(R)-HpEPE + 2 H+  (cytosol)

51. MAR02559
   15(S)-HEPE + H2O -> 15(S)-HpEPE + 2 H+  (cytosol)
   Evidence: PMID 11034610 Closed in the default model.

52. MAR02561, EC 1.13.11.34
   15(R)-HEPE + O2 -> 5(S),6(S)-epoxy-15(R)-HEPE + H2O  (cytosol)
   Genes: ALOX5

53. MAR02562, EC 3.3.2.9, 3.3.2.10
   5(S),6(S)-epoxy-15(R)-HEPE + H2O -> 15-epi-lipoxin B5  (cytosol)
   Genes: EPHX2 or EPHX1
   Evidence: PMID 11034610

54. MAR02563, EC 3.3.2.9, 3.3.2.10
   5(S),6(S)-epoxy-15(R)-HEPE + H2O -> 15-epi-lipoxin A5  (cytosol)
   Genes: EPHX2 or EPHX1
   Evidence: PMID 11034610

55. MAR02565, EC 1.13.11.34
   EPA + O2 -> 5(S)-HpEPE  (nucleus)
   Genes: ALOX5
   Evidence: PMID 10617998

56. MAR02566, EC 1.14.99.1
   EPA + O2 -> 15(R)-HpEPE  (nucleus)
   Genes: PTGS2 or PTGS1
   Evidence: PMID 11034610

57. MAR02567
   15(R)-HEPE + H2O <-> 15(R)-HpEPE + 2 H+  (nucleus)

58. MAR02568, EC 1.13.11.34
   15(R)-HEPE + O2 -> 5(S),6(S)-epoxy-15(R)-HEPE + H2O  (nucleus)
   Genes: ALOX5
   Evidence: PMID 11034610

59. MAR02570, EC 1.14.99.1
   EPA + O2 -> 15(R)-HpEPE  (endoplasmic reticulum)
   Genes: PTGS2 or PTGS1
   Evidence: PMID 11034610

60. MAR02571
   15(R)-HEPE + H2O <-> 15(R)-HpEPE + 2 H+  (endoplasmic reticulum)

61. MAR02572, EC 1.13.11.34
   15(R)-HEPE + O2 -> 5(S),6(S)-epoxy-15(R)-HEPE + H2O  (endoplasmic reticulum)
   Genes: ALOX5
   Evidence: PMID 11034610

62. MAR02573, EC 3.3.2.9, 3.3.2.10
   5(S),6(S)-epoxy-15(R)-HEPE + H2O -> 15-epi-lipoxin A5  (endoplasmic reticulum)
   Genes: EPHX2 or EPHX1
   Evidence: PMID 11034610

63. MAR02574, EC 3.3.2.9, 3.3.2.10
   5(S),6(S)-epoxy-15(R)-HEPE + H2O -> 15-epi-lipoxin B5  (endoplasmic reticulum)
   Genes: EPHX2 or EPHX1
   Evidence: PMID 11034610

64. MAR02576, EC 1.14.99.1
   EPA + O2 -> 15(R)-HpEPE  (peroxisome)
   Genes: PTGS2 or PTGS1
   Evidence: PMID 11034610

65. MAR02577
   15(R)-HEPE + H2O <-> 15(R)-HpEPE + 2 H+  (peroxisome)

66. MAR02578, EC 1.13.11.34
   15(R)-HEPE + O2 -> 5(S),6(S)-epoxy-15(R)-HEPE + H2O  (peroxisome)
   Genes: ALOX5

67. MAR02579, EC 3.3.2.9, 3.3.2.10
   5(S),6(S)-epoxy-15(R)-HEPE + H2O -> 15-epi-lipoxin A5  (peroxisome)
   Genes: EPHX2 or EPHX1
   Evidence: PMID 11034610

68. MAR02580, EC 3.3.2.9, 3.3.2.10
   5(S),6(S)-epoxy-15(R)-HEPE + H2O -> 15-epi-lipoxin B5  (peroxisome)
   Genes: EPHX2 or EPHX1
   Evidence: PMID 11034610

69. MAR02581, EC 1.14.99.1
   EPA + H+ + NADPH + 2 O2 -> H2O + NADP+ + PGH3  (cytosol)
   Genes: PTGS2 or PTGS1 or TBCB Closed in the default model.

70. MAR02583, EC 5.3.99.3
   PGH3 -> prostaglandin E3  (cytosol)
   Genes: PTGES3 or PTGES2 or PTGES
   Evidence: PMID 12234478 Closed in the default model.

71. MAR02582, EC 1.14.99.1
   EPA + H+ + NADPH + 2 O2 -> H2O + NADP+ + PGH3  (nucleus)
   Genes: PTGS2 or PTGS1 or TBCB Closed in the default model.

72. MAR02584, EC 5.3.99.3
   PGH3 -> prostaglandin E3  (nucleus)
   Genes: PTGES3 or PTGES2 or PTGES
   Evidence: PMID 12234478 Closed in the default model.

73. MAR02586, EC 1.13.11.34
   (18R)-HEPE + O2 -> 5,6-epoxy,(18R)-HEPE + H2O  (cytosol)
   Genes: ALOX5

74. MAR02587
   5,12,18R-TriHEPE <-> 5,6-epoxy,(18R)-HEPE + H2O  (cytosol)
   Evidence: PMID 11034610

75. MAR02588, EC 1.13.11.34
   (18R)-hydroxy-(5Z,8Z,11Z,14Z,16E)-eicosapentaenoic acid + O2 <-> 5,6-epoxy,(18R)-HEPE + H2O  (cytosol)
   Genes: ALOX5
   Evidence: PMID 11034610